One subsystem of bin20.mdl (vicru93/Community-scale-metabolic-modelling-in-AD), a genome-scale metabolic model of an organism or community that the file does not name: 11 reactions and 17 genes.
The model file names no subsystems; reactions are grouped by the subsystem or pathway that their identifiers have in BiGG, VMH, KEGG or MetaCyc, so a group may be only a fragment of its pathway.

1. 5-methyltetrahydrofolate:NADP+ oxidoreductase, EC 1.5.1.20
   NADP + 5-Methyltetrahydrofolate <-> NADPH + H+ + 5-10-Methylenetetrahydrofolate  (cytosol)
   Genes: bin20_SPAdes_re-assembly_contigs.fa_assembly.RAST.CDS.1217_mRNA and bin20_SPAdes_re-assembly_contigs.fa_assembly.RAST.CDS.1217

2. 5,10-methylenetetrahydrofolate:NADP+ oxidoreductase, EC 1.5.1.5
   NADP + 5-10-Methylenetetrahydrofolate <-> NADPH + 5-10-Methenyltetrahydrofolate  (cytosol)
   Genes: bin20_SPAdes_re-assembly_contigs.fa_assembly.RAST.CDS.2424

3. 5,10-Methenyltetrahydrofolate 5-hydrolase(decyclizing), EC 3.5.4.9
   H2O + 5-10-Methenyltetrahydrofolate <-> H+ + 10-Formyltetrahydrofolate  (cytosol)
   Genes: bin20_SPAdes_re-assembly_contigs.fa_assembly.RAST.CDS.2424

4. 5-Formiminotetrahydrofolate ammonia-lyase (cyclizing), EC 4.3.1.4
   NH3 + 5-10-Methenyltetrahydrofolate -> 2 H+ + 5-Formiminotetrahydrofolate  (cytosol)
   Genes: bin20_SPAdes_re-assembly_contigs.fa_assembly.RAST.CDS.2423 and bin20_SPAdes_re-assembly_contigs.fa_assembly.RAST.CDS.2423_mRNA

5. rxn03005, EC 2.1.2.2
   2 H+ + Tetrahydrofolate + N-Formyl-GAR <-> H2O + 5-10-Methenyltetrahydrofolate + GAR  (cytosol)
   Genes: bin20_SPAdes_re-assembly_contigs.fa_assembly.RAST.CDS.81 and bin20_SPAdes_re-assembly_contigs.fa_assembly.RAST.CDS.81_mRNA

6. S-Aminomethyldihydrolipoylprotein:(6S)-tetrahydrofolate aminomethyltransferase (ammonia-forming), EC 2.1.2.10
   H2O + 5-10-Methenyltetrahydrofolate <-> H+ + 5-Formyltetrahydrofolate  (cytosol)
   Genes: bin20_SPAdes_re-assembly_contigs.fa_assembly.RAST.CDS.2853 and bin20_SPAdes_re-assembly_contigs.fa_assembly.RAST.CDS.2853_mRNA and bin20_SPAdes_re-assembly_contigs.fa_assembly.RAST.CDS.930 and bin20_SPAdes_re-assembly_contigs.fa_assembly.RAST.CDS.930_mRNA

7. 5-Formyltetrahydrofolate cyclo-ligase (ADP-forming), EC 6.3.3.2
   ATP + 5-Formyltetrahydrofolate -> ADP + Phosphate + 5-10-Methenyltetrahydrofolate  (cytosol)
   Genes: bin20_SPAdes_re-assembly_contigs.fa_assembly.RAST.CDS.466 and bin20_SPAdes_re-assembly_contigs.fa_assembly.RAST.CDS.466_mRNA

8. 5-methyltetrahydrofolate:NAD+ oxidoreductase, EC 1.5.1.20
   NAD + 5-Methyltetrahydrofolate <-> NADH + H+ + 5-10-Methylenetetrahydrofolate  (cytosol)
   Genes: bin20_SPAdes_re-assembly_contigs.fa_assembly.RAST.CDS.1217_mRNA and bin20_SPAdes_re-assembly_contigs.fa_assembly.RAST.CDS.1217

9. Formate:tetrahydrofolate ligase (ADP-forming), EC 6.3.4.3
   ATP + Formate + Tetrahydrofolate -> ADP + Phosphate + 10-Formyltetrahydrofolate  (cytosol)
   Genes: bin20_SPAdes_re-assembly_contigs.fa_assembly.RAST.CDS.1883 and bin20_SPAdes_re-assembly_contigs.fa_assembly.RAST.CDS.1883_mRNA

10. 5,6,7,8-Tetrahydrofolate:NADP+ oxidoreductase, EC 1.5.1.3
   NADP + Tetrahydrofolate <-> NADPH + H+ + Dihydrofolate  (cytosol)
   Genes: bin20_SPAdes_re-assembly_contigs.fa_assembly.RAST.CDS.73 and bin20_SPAdes_re-assembly_contigs.fa_assembly.RAST.CDS.73_mRNA

11. Dihydrofolate:NADP+ oxidoreductase, EC 1.5.1.3
   NADP + Dihydrofolate <-> NADPH + H+ + Folate  (cytosol)
   Genes: bin20_SPAdes_re-assembly_contigs.fa_assembly.RAST.CDS.73 and bin20_SPAdes_re-assembly_contigs.fa_assembly.RAST.CDS.73_mRNA

Subsystem: One carbon pool by folate